HalomonasProkkamodelV1 (EnuhBlaise/Halomonas-elongata-Genome-Scale-Model): Lipids
Organism: an organism or community that the file does not name
7 reactions and 14 genes.
The model file names no subsystems; reactions are grouped by the subsystem or pathway that their identifiers have in BiGG, VMH, KEGG or MetaCyc, so a group may be only a fragment of its pathway.

1. Acetyl CoA C acyltransferase  decanoyl CoA, EC 2.3.1.16
   Acetyl-CoA + Decanoyl CoA <-> 3-Oxododecanoyl-CoA + CoA  (cytosol)
   Genes: JKPJFFLP_02303

2. Acetyl CoA C acyltransferase  dodecanoyl CoA
   Acetyl-CoA + Dodecanoyl CoA n C120CoA <-> 3-Oxotetradecanoyl-CoA + CoA  (cytosol)
   Genes: JKPJFFLP_02303

3. Acyl CoA dehydrogenase  2 methylbutnoyl CoA, EC 1.3.99.2
   O2 + 2 2-Methylbutanoyl-CoA -> 2 H2O + 2 Trans-2-Methylbut-2-enoyl-CoA  (cytosol)
   Genes: JKPJFFLP_00233 or JKPJFFLP_00939 or JKPJFFLP_02304

4. Acyl CoA dehydrogenase  decanoyl CoA, EC 1.1.1, 1.3.99.3
   NAD+ + Decanoyl CoA <-> Trans-Dec-2-enoyl-CoA + H+ + NADH  (cytosol)
   Genes: JKPJFFLP_02674 or JKPJFFLP_02675

5. Acyl CoA dehydrogenase  dodecanoyl CoA
   NAD+ + Dodecanoyl CoA n C120CoA <-> H+ + NADH + Trans Dodec 2 enoyl CoA  (cytosol)
   Genes: JKPJFFLP_02674 or JKPJFFLP_02675

6. 3 hydroxyacyl CoA dehydrogenase
   NAD+ + 3-Hydroxy-2-methylpropanoate -> H+ + NADH + S Methylmalonate semialdehyde  (cytosol)
   Genes: JKPJFFLP_02302

7. B-ketoacyl synthetase (n-C14:0), EC 2.3.1.41
   Acetyl-CoA + 17 H+ + 6 Malonyl-CoA + 12 NADPH -> 6 CO2 + 7 CoA + 5 H2O + 12 NADP+ + Tetradecanoate (n-C14:0)  (cytosol)
   Genes: JKPJFFLP_01337 or (JKPJFFLP_01337 and JKPJFFLP_01339 and JKPJFFLP_01340 and JKPJFFLP_01341 and JKPJFFLP_03149) or (JKPJFFLP_01337 and JKPJFFLP_01339 and JKPJFFLP_01340 and JKPJFFLP_03640 and JKPJFFLP_04318)

Genes: JKPJFFLP_02303, JKPJFFLP_00233, JKPJFFLP_00939, JKPJFFLP_02304, JKPJFFLP_02674, JKPJFFLP_02675, JKPJFFLP_02302, JKPJFFLP_01337, JKPJFFLP_01339, JKPJFFLP_01340, JKPJFFLP_01341, JKPJFFLP_03149, JKPJFFLP_03640, JKPJFFLP_04318